One subsystem of Andres (Talon-Jost/SynCom), a genome-scale metabolic model of an organism or community that the file does not name: 3 reactions and 1 gene.

reaction | equation | compartment | EC | gene rule | PMID
4-hydroxy-4-methyl-2-oxoglutarate pyruvate-lyase (pyruvate-forming) | Parapyruvate ⇌ 2 Pyruvate | cytosol | 4.1.3.17 | gnl_DSMZ_unitig_0_quiver_consensus_2038222_2038704 | -
4-carboxy-4-hydroxy-2-oxoadipate oxaloacetate-lyase (pyruvate-forming) | 4-Carboxy-4-hydroxy-2-oxoadipate ⇌ Pyruvate + Oxaloacetate | cytosol | 4.1.3.17 | gnl_DSMZ_unitig_0_quiver_consensus_2038222_2038704 | -
4-oxalcitromalate aldolase | 4-oxalcitromalate ⇌ Pyruvate + Oxaloacetate | cytosol | 4.1.3.17 | gnl_DSMZ_unitig_0_quiver_consensus_2038222_2038704 | -

Subsystem: 4-hydroxy-4-methyl-L-glutamate biosynthesis